One subsystem of ecModel_batch (SysBioChalmers/EnzymeConstrained_humanModels), a genome-scale metabolic model of Homo sapiens: 87 reactions and 29 genes.

1. (No1)
   ATP [cytosol] + glycerate [cytosol] + 1.3889e-06 prot_Q8IVS8 [extracellular] => 3-phospho-D-glycerate [cytosol] + ADP [cytosol] + H+ [cytosol]
   Genes: GLYCTK

2. (arm)
   3-phospho-D-glycerate + NAD+ => pmet_HMR_3839  (cytosol)
   Genes: PHGDH or UBAC2

3. (No1)
   pmet_HMR_3839 [cytosol] + 8.9318e-07 prot_O43175 [extracellular] => 3-phosphonooxypyruvate [cytosol] + H+ [cytosol] + NADH [cytosol]
   Genes: PHGDH

4. (No1)
   3-phosphonooxypyruvate [cytosol] + glutamate [cytosol] + 0.00015873 prot_Q9Y617 [extracellular] => 3-phosphoserine [cytosol] + AKG [cytosol]
   Genes: PSAT1

5. (arm)
   3-phosphoserine + H2O => pmet_HMR_3843  (cytosol)
   Genes: VPS29 or PSPH

6. (No1)
   pmet_HMR_3843 [cytosol] + 3.4549e-07 prot_Q9UBQ0 [extracellular] => Pi [cytosol] + serine [cytosol]
   Genes: VPS29

7. (No1)
   serine [cytosol] + THF [cytosol] + 3.1037e-05 prot_P34896 [extracellular] => 5,10-methylene-THF [cytosol] + glycine [cytosol] + H2O [cytosol]
   Genes: SHMT1

8. (reversible) (No1)
   5,10-methylene-THF [cytosol] + glycine [cytosol] + H2O [cytosol] + 5.5556e-05 prot_P34896 [extracellular] => serine [cytosol] + THF [cytosol]
   Genes: SHMT1

9. (arm)
   serine => pmet_HMR_3883  (cytosol)
   Genes: SDSL or SRR

10. (No1)
   pmet_HMR_3883 [cytosol] + 2.0276e-06 prot_Q96GA7 [extracellular] => H+ [cytosol] + NH3 [cytosol] + pyruvate [cytosol]
   Genes: SDSL

11. (No1)
   pyruvate [cytosol] + serine [cytosol] + 0.0007716 prot_P21549 [extracellular] => alanine [cytosol] + hydroxypyruvate [cytosol]
   Genes: AGXT

12. (reversible) (No1)
   acetate [cytosol] + alanine [cytosol] + 1.5694e-06 prot_Q03154 [extracellular] => H2O [cytosol] + N-acetyl-L-alanine [cytosol]
   Genes: ACY1

13. (No1)
   H2O [cytosol] + N-acetyl-L-alanine [cytosol] + 1.5694e-06 prot_Q03154 [extracellular] => acetate [cytosol] + alanine [cytosol]
   Genes: ACY1

14. (No2)
   pmet_HMR_3883 [cytosol] + 0.00019701 prot_Q9GZT4 [extracellular] => H+ [cytosol] + NH3 [cytosol] + pyruvate [cytosol]
   Genes: SRR

15. (arm)
   serine => pmet_HMR_4200  (cytosol)
   Genes: SDSL or SRR

16. (No1)
   2.0276e-06 prot_Q96GA7 [extracellular] + pmet_HMR_4200 [cytosol] => dehydroalanine [cytosol] + H2O [cytosol]
   Genes: SDSL

17. (arm)
   dehydroalanine + H2O => pmet_HMR_3974  (cytosol)
   Genes: SDSL or SRR

18. (No1)
   2.0276e-06 prot_Q96GA7 [extracellular] + pmet_HMR_3974 [cytosol] => H+ [cytosol] + NH3 [cytosol] + pyruvate [cytosol]
   Genes: SDSL

19. (No2)
   0.00019701 prot_Q9GZT4 [extracellular] + pmet_HMR_3974 [cytosol] => H+ [cytosol] + NH3 [cytosol] + pyruvate [cytosol]
   Genes: SRR

20. (No2)
   0.00019701 prot_Q9GZT4 [extracellular] + pmet_HMR_4200 [cytosol] => dehydroalanine [cytosol] + H2O [cytosol]
   Genes: SRR

21. (No1)
   6 ATP [cytosol] + 6 glutamate [cytosol] + THF [cytosol] + 0.00023742 prot_Q05932 [extracellular] => 6 ADP [cytosol] + 6 H+ [cytosol] + 6 Pi [cytosol] + THF-hexaglutamate [cytosol]
   Genes: FPGS

22. (No1)
   6 H2O [cytosol] + THF-hexaglutamate [cytosol] + 5.763e-06 prot_Q92820 [extracellular] => 6 glutamate [cytosol] + THF [cytosol]
   Genes: GGH

23. (No2)
   pmet_HMR_3843 [cytosol] + 3.4549e-07 prot_P78330 [extracellular] => Pi [cytosol] + serine [cytosol]
   Genes: PSPH

24. (reversible) (No1)
   3-phosphoserine [cytosol] + AKG [cytosol] + 3.4722e-05 prot_Q9Y617 [extracellular] => 3-phosphonooxypyruvate [cytosol] + glutamate [cytosol]
   Genes: PSAT1

25. (reversible) (arm)
   3-phosphonooxypyruvate + H+ + NADH => pmet_HMR_3839_REV  (cytosol)
   Genes: PHGDH or UBAC2

26. (reversible) (No1)
   3.5251e-08 prot_O43175 [extracellular] + pmet_HMR_3839_REV [cytosol] => 3-phospho-D-glycerate [cytosol] + NAD+ [cytosol]
   Genes: PHGDH

27. (reversible) (No2)
   3.5251e-08 prot_Q8NBM4 [extracellular] + pmet_HMR_3839_REV [cytosol] => 3-phospho-D-glycerate [cytosol] + NAD+ [cytosol]
   Genes: UBAC2

28. (No2)
   pmet_HMR_3839 [cytosol] + 8.9318e-07 prot_Q8NBM4 [extracellular] => 3-phosphonooxypyruvate [cytosol] + H+ [cytosol] + NADH [cytosol]
   Genes: UBAC2

29. (No1)
   ATP [mitochondria] + glycerate [mitochondria] + 1.3889e-06 prot_Q8IVS8 [extracellular] => 3-phospho-D-glycerate [mitochondria] + ADP [mitochondria] + H+ [mitochondria]
   Genes: GLYCTK

30. (No1)
   H+ [cytosol] + methylglyoxal [cytosol] + NADH [cytosol] + 1.2626e-09 prot_Q9UBQ7 [extracellular] => D-lactaldehyde [cytosol] + NAD+ [cytosol]
   Genes: GRHPR

31. (No1)
   threonine [cytosol] + 2.0276e-06 prot_Q96GA7 [extracellular] => 2-oxobutyrate [cytosol] + H+ [cytosol] + NH3 [cytosol]
   Genes: SDSL

32. (No1)
   choline [cytosol] + NAD+ [cytosol] + 1.7156e-06 prot_Q8NE62 [extracellular] => betaine_aldehyde [cytosol] + H+ [cytosol] + NADH [cytosol]
   Genes: CHDH

33. (No1)
   betaine_aldehyde [cytosol] + H2O [cytosol] + NAD+ [cytosol] + 7.9365e-05 prot_P49419 [extracellular] => betaine [cytosol] + 2 H+ [cytosol] + NADH [cytosol]
   Genes: ALDH7A1

34. (No1)
   betaine_aldehyde [cytosol] + H2O [cytosol] + NADP+ [cytosol] + 1.0064e-06 prot_P49419 [extracellular] => betaine [cytosol] + 2 H+ [cytosol] + NADPH [cytosol]
   Genes: ALDH7A1

35. (No1)
   choline [mitochondria] + FAD [mitochondria] + 1.7156e-06 prot_Q8NE62 [extracellular] => betaine_aldehyde [mitochondria] + FADH2 [mitochondria]
   Genes: CHDH

36. (No1)
   betaine_aldehyde [mitochondria] + H2O [mitochondria] + NAD+ [mitochondria] + 7.9365e-05 prot_P49419 [extracellular] => betaine [mitochondria] + 2 H+ [mitochondria] + NADH [mitochondria]
   Genes: ALDH7A1

37. N, N-Dimethylglycine:Electron-Transfer Flavoprotein Oxidoreductase (Demethylating), EC 1.5.8.4
   formaldehyde + H+ + NADPH + sarcosine => dimethylglycine + H2O + NADP+  (cytosol)
   Genes: PDPR

38. (reversible), EC 1.5.8.4
   dimethylglycine + H2O + NADP+ => formaldehyde + H+ + NADPH + sarcosine  (cytosol)
   Genes: PDPR

39. (arm)
   CoA + H+ + isobutyrylglycine => pmet_HMR_3750  (mitochondria)
   Genes: GLYATL2 or GLYATL1

40. (No1)
   pmet_HMR_3750 [mitochondria] + 2.1411e-05 prot_Q8WU03 [extracellular] => glycine [mitochondria] + isobutyryl-CoA [mitochondria]
   Genes: GLYATL2

41. (arm)
   2-methylbutyryl-CoA + glycine => pmet_HMR_3782  (mitochondria)
   Genes: GLYATL2 or GLYATL1

42. (No1)
   8.6806e-05 prot_Q8WU03 [extracellular] + pmet_HMR_3782 [mitochondria] => 2-methylbutyrylglycine [mitochondria] + CoA [mitochondria] + H+ [mitochondria]
   Genes: GLYATL2

43. (reversible) (arm)
   2-methylbutyrylglycine + CoA + H+ => pmet_HMR_3782_REV  (mitochondria)
   Genes: GLYATL2 or GLYATL1

44. (reversible) (No1)
   2.1411e-05 prot_Q8WU03 [extracellular] + pmet_HMR_3782_REV [mitochondria] => 2-methylbutyryl-CoA [mitochondria] + glycine [mitochondria]
   Genes: GLYATL2

45. (No1)
   2-methylbutyryl-CoA [mitochondria] + FAD [mitochondria] + 6.825e-06 prot_P45954 [extracellular] => FADH2 [mitochondria] + tiglyl-CoA [mitochondria]
   Genes: ACADSB

46. (reversible) (No1)
   FADH2 [mitochondria] + tiglyl-CoA [mitochondria] + 6.825e-06 prot_P45954 [extracellular] => 2-methylbutyryl-CoA [mitochondria] + FAD [mitochondria]
   Genes: ACADSB

47. (arm)
   glycine + H+ + succinyl-CoA => pmet_HMR_4742  (mitochondria)
   Genes: ALAS1 or CPNE7

48. (No1)
   0.00030193 prot_P13196 [extracellular] + pmet_HMR_4742 [mitochondria] => 5-aminolevulinate [mitochondria] + CO2 [mitochondria] + CoA [mitochondria]
   Genes: ALAS1

49. (No2)
   0.00030193 prot_Q9UBL6 [extracellular] + pmet_HMR_4742 [mitochondria] => 5-aminolevulinate [mitochondria] + CO2 [mitochondria] + CoA [mitochondria]
   Genes: CPNE7

50. (No1)
   5,10-methylene-THF [mitochondria] + glycine [mitochondria] + H2O [mitochondria] + 5.5556e-05 prot_P34897 [extracellular] => serine [mitochondria] + THF [mitochondria]
   Genes: SHMT2

51. (reversible) (No1)
   serine [mitochondria] + THF [mitochondria] + 3.1037e-05 prot_P34897 [extracellular] => 5,10-methylene-THF [mitochondria] + glycine [mitochondria] + H2O [mitochondria]
   Genes: SHMT2

52. (reversible) (arm)
   glycine + isobutyryl-CoA => pmet_HMR_3750_REV  (mitochondria)
   Genes: GLYATL2 or GLYATL1

53. (reversible) (No1)
   8.6806e-05 prot_Q8WU03 [extracellular] + pmet_HMR_3750_REV [mitochondria] => CoA [mitochondria] + H+ [mitochondria] + isobutyrylglycine [mitochondria]
   Genes: GLYATL2

54. (reversible) (No2)
   8.6806e-05 prot_Q969I3 [extracellular] + pmet_HMR_3750_REV [mitochondria] => CoA [mitochondria] + H+ [mitochondria] + isobutyrylglycine [mitochondria]
   Genes: GLYATL1

55. (reversible) (arm)
   glycine + isovaleryl-CoA => pmet_HMR_3771_REV  (mitochondria)
   Genes: GLYATL2 or GLYATL1

56. (reversible) (No1)
   8.6806e-05 prot_Q8WU03 [extracellular] + pmet_HMR_3771_REV [mitochondria] => CoA [mitochondria] + H+ [mitochondria] + isovalerylglycine [mitochondria]
   Genes: GLYATL2

57. (arm)
   CoA + H+ + isovalerylglycine => pmet_HMR_3771  (mitochondria)
   Genes: GLYATL2 or GLYATL1

58. (No1)
   2.1411e-05 prot_Q8WU03 [extracellular] + pmet_HMR_3771 [mitochondria] => glycine [mitochondria] + isovaleryl-CoA [mitochondria]
   Genes: GLYATL2

59. (reversible) (arm)
   3-methylcrotonyl-CoA + glycine => pmet_HMR_3772_REV  (mitochondria)
   Genes: GLYATL2 or GLYATL1

60. (reversible) (No1)
   8.6806e-05 prot_Q8WU03 [extracellular] + pmet_HMR_3772_REV [mitochondria] => 3-methylcrotonoylglycine [mitochondria] + CoA [mitochondria] + H+ [mitochondria]
   Genes: GLYATL2

61. (arm)
   3-methylcrotonoylglycine + CoA + H+ => pmet_HMR_3772  (mitochondria)
   Genes: GLYATL2 or GLYATL1

62. (No1)
   2.1411e-05 prot_Q8WU03 [extracellular] + pmet_HMR_3772 [mitochondria] => 3-methylcrotonyl-CoA [mitochondria] + glycine [mitochondria]
   Genes: GLYATL2

63. (No1)
   3-methylcrotonyl-CoA [mitochondria] + FADH2 [mitochondria] + 6.825e-06 prot_P45954 [extracellular] => FAD [mitochondria] + isovaleryl-CoA [mitochondria]
   Genes: ACADSB

64. (reversible) (No1)
   FAD [mitochondria] + isovaleryl-CoA [mitochondria] + 2.7778e-05 prot_P45954 [extracellular] => 3-methylcrotonyl-CoA [mitochondria] + FADH2 [mitochondria]
   Genes: ACADSB

65. (reversible) (No1)
   acetyl-CoA [mitochondria] + glycine [mitochondria] + 1.5874e-05 prot_O75600 [extracellular] => CoA [mitochondria] + L-2-amino-3-oxobutanoic acid [mitochondria]
   Genes: GCAT

66. (No1)
   CoA [mitochondria] + L-2-amino-3-oxobutanoic acid [mitochondria] + 1.5874e-05 prot_O75600 [extracellular] => acetyl-CoA [mitochondria] + glycine [mitochondria]
   Genes: GCAT

67. (reversible) (arm)
   glycine + succinyl-CoA => pmet_HMR_3939_REV  (mitochondria)
   Genes: ALAS1 or CPNE7

68. (reversible) (No1)
   0.00030193 prot_P13196 [extracellular] + pmet_HMR_3939_REV [mitochondria] => 2-amino-3-oxoadipate [mitochondria] + CoA [mitochondria]
   Genes: ALAS1

69. (arm)
   2-amino-3-oxoadipate + CoA => pmet_HMR_3939  (mitochondria)
   Genes: ALAS1 or CPNE7

70. (No1)
   pmet_HMR_3939 [mitochondria] + 0.00030193 prot_P13196 [extracellular] => glycine [mitochondria] + succinyl-CoA [mitochondria]
   Genes: ALAS1

71. (No2)
   pmet_HMR_3939 [mitochondria] + 0.00030193 prot_Q9UBL6 [extracellular] => glycine [mitochondria] + succinyl-CoA [mitochondria]
   Genes: CPNE7

72. (reversible) (No2)
   0.00030193 prot_Q9UBL6 [extracellular] + pmet_HMR_3939_REV [mitochondria] => 2-amino-3-oxoadipate [mitochondria] + CoA [mitochondria]
   Genes: CPNE7

73. (No2)
   9.4162e-06 prot_Q969I3 [extracellular] + pmet_HMR_3772 [mitochondria] => 3-methylcrotonyl-CoA [mitochondria] + glycine [mitochondria]
   Genes: GLYATL1

74. (reversible) (No2)
   8.6806e-05 prot_Q969I3 [extracellular] + pmet_HMR_3772_REV [mitochondria] => 3-methylcrotonoylglycine [mitochondria] + CoA [mitochondria] + H+ [mitochondria]
   Genes: GLYATL1

75. (No2)
   9.4162e-06 prot_Q969I3 [extracellular] + pmet_HMR_3771 [mitochondria] => glycine [mitochondria] + isovaleryl-CoA [mitochondria]
   Genes: GLYATL1

76. (reversible) (No2)
   8.6806e-05 prot_Q969I3 [extracellular] + pmet_HMR_3771_REV [mitochondria] => CoA [mitochondria] + H+ [mitochondria] + isovalerylglycine [mitochondria]
   Genes: GLYATL1

77. (reversible) (No2)
   9.4162e-06 prot_Q969I3 [extracellular] + pmet_HMR_3782_REV [mitochondria] => 2-methylbutyryl-CoA [mitochondria] + glycine [mitochondria]
   Genes: GLYATL1

78. (No2)
   8.6806e-05 prot_Q969I3 [extracellular] + pmet_HMR_3782 [mitochondria] => 2-methylbutyrylglycine [mitochondria] + CoA [mitochondria] + H+ [mitochondria]
   Genes: GLYATL1

79. (reversible) (No1)
   FAD [mitochondria] + isobutyryl-CoA [mitochondria] + 6.825e-06 prot_P45954 [extracellular] => FADH2 [mitochondria] + methacrylyl-CoA [mitochondria]
   Genes: ACADSB

80. (No1)
   FADH2 [mitochondria] + methacrylyl-CoA [mitochondria] + 6.825e-06 prot_P45954 [extracellular] => FAD [mitochondria] + isobutyryl-CoA [mitochondria]
   Genes: ACADSB

81. (No2)
   pmet_HMR_3750 [mitochondria] + 9.4162e-06 prot_Q969I3 [extracellular] => glycine [mitochondria] + isobutyryl-CoA [mitochondria]
   Genes: GLYATL1

82. (No1)
   ATP [cytosol] + creatine [cytosol] + 6.6613e-07 prot_P12277 [extracellular] => ADP [cytosol] + creatine-phosphate [cytosol] + H+ [cytosol]
   Genes: CKB

83. (reversible) (No1)
   ADP [cytosol] + creatine-phosphate [cytosol] + H+ [cytosol] + 5.7475e-07 prot_P12277 [extracellular] => ATP [cytosol] + creatine [cytosol]
   Genes: CKB

84. (No1)
   H+ [mitochondria] + lipoamide [mitochondria] + NADH [mitochondria] + 4.2801e-07 prot_P09622 [extracellular] + 4.2801e-07 prot_P23378 [extracellular] + 4.2801e-07 prot_P23434 [extracellular] + 4.2801e-07 prot_P48728 [extracellular] => dihydrolipoamide [mitochondria] + NAD+ [mitochondria]
   Genes: DLD and GCSH and AMT and GLDC

85. (reversible) (No1)
   dihydrolipoamide [mitochondria] + NAD+ [mitochondria] + 3.0899e-07 prot_P09622 [extracellular] + 3.0899e-07 prot_P23378 [extracellular] + 3.0899e-07 prot_P23434 [extracellular] + 3.0899e-07 prot_P48728 [extracellular] => H+ [mitochondria] + lipoamide [mitochondria] + NADH [mitochondria]
   Genes: DLD and GCSH and AMT and GLDC

86. (No1)
   glyoxalate [cytosol] + H+ [cytosol] + NADPH [cytosol] + 3.3029e-06 prot_Q9UBQ7 [extracellular] => glycolate [cytosol] + NADP+ [cytosol]
   Genes: GRHPR

87. (reversible) (No1)
   glycolate [cytosol] + NADP+ [cytosol] + 4.1459e-06 prot_Q9UBQ7 [extracellular] => glyoxalate [cytosol] + H+ [cytosol] + NADPH [cytosol]
   Genes: GRHPR

Genes: PDPR, GLYCTK, GLYATL2, GLYATL1, ACADSB, PHGDH, UBAC2, PSAT1, VPS29, PSPH, SHMT1, GCAT, GRHPR, SDSL, SRR, ALAS1, CPNE7, AGXT, ACY1, CKB, CHDH, ALDH7A1, SHMT2, FPGS, GGH, DLD, GCSH, AMT, GLDC

Subsystem: Glycine, serine and threonine metabolism